Phenylalanine, tyrosine and tryptophan biosynthesis - Capnocytophaga sp. oral taxon 902
KEGG pathway capo00400
Organism: Capnocytophaga sp. oral taxon 902 (Prokaryotes > Bacteria > Bacteroidota > Capnocytophaga)
Derived from the reference map by orthology, which does not show that the pathway is active here.
Class: Metabolism > Amino acid metabolism

Shikimate pathway, phosphoenolpyruvate + erythrose-4P => chorismate (module M00022, partly present):
1) Phosphoenolpyruvate + D-Erythrose 4-phosphate => 2-Dehydro-3-deoxy-D-arabino-heptonate 7-phosphate. Reaction R01826. No gene is listed for this step.
2) 2-Dehydro-3-deoxy-D-arabino-heptonate 7-phosphate => 3-Dehydroquinate. 2-Dehydro-3-deoxy-D-arabino-heptonate 7-phosphate <=> 3-Dehydroquinate + Orthophosphate (R03083, EC 4.2.3.4). Catalysed by 3-dehydroquinate synthase: aroB (HW278_10135).
3) 3-Dehydroquinate <=> 3-Dehydroshikimate. 3-Dehydroquinate <=> 3-Dehydroshikimate + H2O (R03084, EC 4.2.1.10). Catalysed by 3-dehydroquinate dehydratase II: aroQ (HW278_01450).
4) 3-Dehydroshikimate <=> Shikimate. Reaction R02413. No gene is listed for this step.
5) Shikimate => Shikimate 3-phosphate. ATP + Shikimate <=> ADP + Shikimate 3-phosphate (R02412, EC 2.7.1.71). Catalysed by shikimate kinase: HW278_09855.
6) Shikimate 3-phosphate <=> 5-O-(1-Carboxyvinyl)-3-phosphoshikimate. Phosphoenolpyruvate + Shikimate 3-phosphate <=> Orthophosphate + 5-O-(1-Carboxyvinyl)-3-phosphoshikimate (R03460, EC 2.5.1.19). Catalysed by 3-phosphoshikimate 1-carboxyvinyltransferase: HW278_09540.
7) 5-O-(1-Carboxyvinyl)-3-phosphoshikimate => Chorismate. 5-O-(1-Carboxyvinyl)-3-phosphoshikimate <=> Chorismate + Orthophosphate (R01714, EC 4.2.3.5). Catalysed by chorismate synthase: aroC (HW278_00935).

Phenylalanine biosynthesis, chorismate => phenylpyruvate => phenylalanine (module M00024, partly present):
1) Chorismate <=> Prephenate (R01715, EC 5.4.99.5). Catalysed by chorismate mutase: HW278_02420.
2) Prephenate => Phenylpyruvate. Prephenate <=> Phenylpyruvate + H2O + CO2 (R01373, EC 4.2.1.51). Catalysed by prephenate dehydratase: HW278_06875.
3) Phenylpyruvate <=> L-Phenylalanine. L-Phenylalanine + 2-Oxoglutarate <=> Phenylpyruvate + L-Glutamate (R00694, EC 2.6.1.1). Catalysed by aspartate aminotransferase: HW278_10345, HW278_11275.

Tyrosine biosynthesis, chorismate => HPP => tyrosine (module M00025, partly present):
1) Chorismate <=> Prephenate. Reaction R01715 (HW278_02420), as in step 1 of module M00024.
2) Prephenate <=> 3-(4-Hydroxyphenyl)pyruvate. Prephenate + NAD+ <=> 3-(4-Hydroxyphenyl)pyruvate + CO2 + NADH + H+ (R01728, EC 1.3.1.12). Catalysed by prephenate dehydrogenase: HW278_09275.
3) 3-(4-Hydroxyphenyl)pyruvate <=> L-Tyrosine. L-Tyrosine + 2-Oxoglutarate <=> 3-(4-Hydroxyphenyl)pyruvate + L-Glutamate (R00734, EC 2.6.1.1). Catalysed by aspartate aminotransferase: HW278_10345, HW278_11275.

Further reactions:
  L-Arogenate => L-Phenylalanine. L-Arogenate <=> L-Phenylalanine + H2O + CO2 (R00691, EC 4.2.1.51). Catalysed by prephenate dehydratase: HW278_06875.
